# 2-Oxocarboxylic acid metabolism - Marinimicrobium sp. C6131
KEGG pathway mke01210
Organism: Marinimicrobium sp. C6131 (Prokaryotes > Bacteria > other Gammaproteobacteria > Marinimicrobium)
Projected from a reference pathway through KEGG orthologs, so not all of it need apply to this organism.
Class: Pathway map

2-Oxocarboxylic acids, also called 2-oxo acids and alpha-keto acids, are the most elementary set of metabolites that includes pyruvate (2-oxopropanoate), 2-oxobutanoate, oxaloacetate (2-oxosuccinate) and 2-oxoglutarate. This diagram illustrates the architecture of chain extension and modification reaction modules for 2-oxocarboxylic acids. The chain extension module RM001 is a tricarboxylic pathway where acetyl-CoA derived carbon is used to extend the chain length by one. The chain modification modules RM002 (including RM032) and RM033, together with a reductive amination step (RC00006 or RC00036), generate basic and branched-chain amino acids, respectively. The modification module RM030 is used in the biosynthesis of glucosinolates, a class of plant secondary metabolites, for conversion to oxime followed by addition of thio-glucose moiety. Furthermore, the chain extension from 2-oxoadipate to 2-oxosuberate is followed by coenzyme B biosynthesis in methonogenic archaea.

## Valine/isoleucine biosynthesis, pyruvate => valine / 2-oxobutanoate => isoleucine (module M00019, complete in this genome)
1. Pyruvate => (S)-2-Acetolactate. (S)-2-Acetolactate + CO2 <=> 2 Pyruvate (R00226, EC 2.2.1.6). Catalysed by acetolactate synthase I/II/III large subunit: OOT55_01220; acetolactate synthase I/III small subunit: ilvN (OOT55_01225).
2. (S)-2-Acetolactate <=> 3-Hydroxy-3-methyl-2-oxobutanoic acid (R05071, EC 1.1.1.86). Catalysed by ketol-acid reductoisomerase: ilvC (OOT55_01260).
3. 3-Hydroxy-3-methyl-2-oxobutanoic acid => (R)-2,3-Dihydroxy-3-methylbutanoate. (R)-2,3-Dihydroxy-3-methylbutanoate + NADP+ <=> 3-Hydroxy-3-methyl-2-oxobutanoic acid + NADPH + H+ (R04440, EC 1.1.1.86). Catalysed by ketol-acid reductoisomerase: ilvC.
- Alternative to steps 2-3: (S)-2-Acetolactate => (R)-2,3-Dihydroxy-3-methylbutanoate. (R)-2,3-Dihydroxy-3-methylbutanoate + NADP+ <=> (S)-2-Acetolactate + NADPH + H+ (R04439, EC 1.1.1.86). Catalysed by ketol-acid reductoisomerase: ilvC.
4. (R)-2,3-Dihydroxy-3-methylbutanoate => 3-Methyl-2-oxobutanoic acid. (R)-2,3-Dihydroxy-3-methylbutanoate <=> 3-Methyl-2-oxobutanoic acid + H2O (R04441, EC 4.2.1.9). Catalysed by dihydroxy-acid dehydratase: ilvD (OOT55_08390), ilvD (OOT55_11520).
5. 3-Methyl-2-oxobutanoic acid <=> L-Valine. L-Valine + 2-Oxoglutarate <=> 3-Methyl-2-oxobutanoic acid + L-Glutamate (R01214, EC 2.6.1.42). Catalysed by branched-chain amino acid aminotransferase: OOT55_11485.
6. New starting compound: 2-Oxobutanoate => (S)-2-Aceto-2-hydroxybutanoate. Pyruvate + 2-Oxobutanoate <=> (S)-2-Aceto-2-hydroxybutanoate + CO2 (R08648, EC 2.2.1.6). Catalysed by acetolactate synthase I/II/III large subunit: OOT55_01220; acetolactate synthase I/III small subunit: ilvN.
7. (S)-2-Aceto-2-hydroxybutanoate <=> (R)-3-Hydroxy-3-methyl-2-oxopentanoate (R05069, EC 1.1.1.86). Catalysed by ketol-acid reductoisomerase: ilvC.
8. (R)-3-Hydroxy-3-methyl-2-oxopentanoate => (R)-2,3-Dihydroxy-3-methylpentanoate. (R)-2,3-Dihydroxy-3-methylpentanoate + NADP+ <=> (R)-3-Hydroxy-3-methyl-2-oxopentanoate + NADPH + H+ (R05068, EC 1.1.1.86). Catalysed by ketol-acid reductoisomerase: ilvC.
9. (R)-2,3-Dihydroxy-3-methylpentanoate => (S)-3-Methyl-2-oxopentanoic acid. (R)-2,3-Dihydroxy-3-methylpentanoate <=> (S)-3-Methyl-2-oxopentanoic acid + H2O (R05070, EC 4.2.1.9). Catalysed by dihydroxy-acid dehydratase: ilvD.
10. (S)-3-Methyl-2-oxopentanoic acid <=> L-Isoleucine. L-Isoleucine + 2-Oxoglutarate <=> (S)-3-Methyl-2-oxopentanoic acid + L-Glutamate (R02199, EC 2.6.1.42). Catalysed by branched-chain amino acid aminotransferase: OOT55_11485.

## Citrate cycle, first carbon oxidation, oxaloacetate => 2-oxoglutarate (module M00010, complete in this genome)
1. Oxaloacetate + Acetyl-CoA => Citrate. Citrate + CoA <=> Acetyl-CoA + H2O + Oxaloacetate (R00351, EC 2.3.3.1). Catalysed by citrate synthase: OOT55_06685.
2. Citrate => Isocitrate. Citrate <=> cis-Aconitate + H2O (R01325, EC 4.2.1.3). Catalysed by aconitate hydratase: acnA (OOT55_02695); aconitate hydratase 2 / 2-methylisocitrate dehydratase: acnB (OOT55_05590). Then: Isocitrate <=> cis-Aconitate + H2O (R01900, EC 4.2.1.3). Catalysed by aconitate hydratase: acnA; aconitate hydratase 2 / 2-methylisocitrate dehydratase: acnB. Alternatively: Citrate <=> Isocitrate (R01324, EC 4.2.1.3). Catalysed by aconitate hydratase: acnA; aconitate hydratase 2 / 2-methylisocitrate dehydratase: acnB.
3. Isocitrate => 2-Oxoglutarate. Isocitrate + NADP+ <=> Oxalosuccinate + NADPH + H+ (R01899, EC 1.1.1.42). Catalysed by isocitrate dehydrogenase: OOT55_06630. Then: Oxalosuccinate <=> 2-Oxoglutarate + CO2 (R00268, EC 1.1.1.42). Catalysed by isocitrate dehydrogenase: OOT55_06630. Alternatively: Isocitrate + NADP+ <=> 2-Oxoglutarate + CO2 + NADPH + H+ (R00267, EC 1.1.1.42). Catalysed by isocitrate dehydrogenase: OOT55_06630.

## Ornithine biosynthesis, glutamate => ornithine (module M00028, complete in this genome)
1. L-Glutamate => N-Acetyl-L-glutamate. Acetyl-CoA + L-Glutamate <=> CoA + N-Acetyl-L-glutamate (R00259, EC 2.3.1.1). Catalysed by glutamate N-acetyltransferase / amino-acid N-acetyltransferase: argJ (OOT55_08480); amino-acid N-acetyltransferase: argA (OOT55_11515).
2. N-Acetyl-L-glutamate => N-Acetyl-L-glutamate 5-phosphate. ATP + N-Acetyl-L-glutamate <=> ADP + N-Acetyl-L-glutamate 5-phosphate (R02649, EC 2.7.2.8). Catalysed by acetylglutamate kinase: argB (OOT55_12950).
3. N-Acetyl-L-glutamate 5-phosphate => N-Acetyl-L-glutamate 5-semialdehyde. N-Acetyl-L-glutamate 5-semialdehyde + Orthophosphate + NADP+ <=> N-Acetyl-L-glutamate 5-phosphate + NADPH + H+ (R03443, EC 1.2.1.38). Catalysed by N-acetyl-gamma-glutamyl-phosphate reductase: argC (OOT55_00600).
4. N-Acetyl-L-glutamate 5-semialdehyde => N-Acetylornithine. N-Acetylornithine + 2-Oxoglutarate <=> N-Acetyl-L-glutamate 5-semialdehyde + L-Glutamate (R02283, EC 2.6.1.11). Catalysed by acetylornithine/N-succinyldiaminopimelate aminotransferase: OOT55_01770.
5. N-Acetylornithine => L-Ornithine. N-Acetylornithine + H2O <=> Acetate + L-Ornithine (R00669, EC 3.5.1.16). Catalysed by acetylornithine deacetylase: argE (OOT55_11510). Alternatively: N-Acetylornithine + L-Glutamate <=> L-Ornithine + N-Acetyl-L-glutamate (R02282, EC 2.3.1.35). Catalysed by glutamate N-acetyltransferase / amino-acid N-acetyltransferase: argJ.

## Leucine biosynthesis, 2-oxoisovalerate => 2-oxoisocaproate (module M00432, complete in this genome)
1. 3-Methyl-2-oxobutanoic acid + Acetyl-CoA => alpha-Isopropylmalate. alpha-Isopropylmalate + CoA <=> Acetyl-CoA + 3-Methyl-2-oxobutanoic acid + H2O (R01213, EC 2.3.3.13). Catalysed by 2-isopropylmalate synthase: leuA (OOT55_14020).
2. alpha-Isopropylmalate => (2R,3S)-3-Isopropylmalate. alpha-Isopropylmalate <=> 2-Isopropylmaleate + H2O (R03968, EC 4.2.1.33). Catalysed by 3-isopropylmalate/(R)-2-methylmalate dehydratase large subunit: leuC (OOT55_06170); 3-isopropylmalate/(R)-2-methylmalate dehydratase small subunit: leuD (OOT55_06165). Then: (2R,3S)-3-Isopropylmalate <=> 2-Isopropylmaleate + H2O (R04001, EC 4.2.1.33). Catalysed by 3-isopropylmalate/(R)-2-methylmalate dehydratase large subunit: leuC; 3-isopropylmalate/(R)-2-methylmalate dehydratase small subunit: leuD.
3. (2R,3S)-3-Isopropylmalate => 4-Methyl-2-oxopentanoate. (2R,3S)-3-Isopropylmalate + NAD+ <=> (2S)-2-Isopropyl-3-oxosuccinate + NADH + H+ (R04426, EC 1.1.1.85). Catalysed by 3-isopropylmalate dehydrogenase: leuB (OOT55_06160). Then: 4-Methyl-2-oxopentanoate + CO2 <=> (2S)-2-Isopropyl-3-oxosuccinate (R01652). Non-enzymatic.

## Ectoine biosynthesis, aspartate => ectoine (module M00033, complete in this genome)
1. L-Aspartate => 4-Phospho-L-aspartate. ATP + L-Aspartate <=> ADP + 4-Phospho-L-aspartate (R00480, EC 2.7.2.4). Catalysed by aspartate kinase: OOT55_03000, OOT55_04795.
2. 4-Phospho-L-aspartate => L-Aspartate 4-semialdehyde. L-Aspartate 4-semialdehyde + Orthophosphate + NADP+ <=> 4-Phospho-L-aspartate + NADPH + H+ (R02291, EC 1.2.1.11). Catalysed by aspartate-semialdehyde dehydrogenase: asd (OOT55_06155).
3. L-Aspartate 4-semialdehyde => L-2,4-Diaminobutanoate. L-Glutamate + L-Aspartate 4-semialdehyde <=> 2-Oxoglutarate + L-2,4-Diaminobutanoate (R06977, EC 2.6.1.76). Catalysed by diaminobutyrate-2-oxoglutarate transaminase: ectB (OOT55_02375).
4. L-2,4-Diaminobutanoate => N(gamma)-Acetyldiaminobutyrate. L-2,4-Diaminobutanoate + Acetyl-CoA <=> N(gamma)-Acetyldiaminobutyrate + CoA (R06978, EC 2.3.1.178). Catalysed by L-2,4-diaminobutyric acid acetyltransferase: ectA (OOT55_04790).
5. N(gamma)-Acetyldiaminobutyrate => Ectoine. N(gamma)-Acetyldiaminobutyrate <=> H2O + Ectoine (R06979, EC 4.2.1.108). Catalysed by L-ectoine synthase: OOT55_05205.

## Isoleucine biosynthesis, pyruvate => 2-oxobutanoate (module M00535, partly present)
1. Pyruvate => (R)-2-Methylmalate. Reaction R07399. No gene is listed for this step.
2. (R)-2-Methylmalate => 2-Methylmaleate. (R)-2-Methylmalate <=> 2-Methylmaleate + H2O (R03896, EC 4.2.1.35). Catalysed by 3-isopropylmalate/(R)-2-methylmalate dehydratase large subunit: leuC; 3-isopropylmalate/(R)-2-methylmalate dehydratase small subunit: leuD.
3. 2-Methylmaleate => D-erythro-3-Methylmalate. 2-Methylmaleate + H2O <=> D-erythro-3-Methylmalate (R03898, EC 4.2.1.35). Catalysed by 3-isopropylmalate/(R)-2-methylmalate dehydratase large subunit: leuC; 3-isopropylmalate/(R)-2-methylmalate dehydratase small subunit: leuD.
4. D-erythro-3-Methylmalate => 2-Oxobutanoate. 2-Oxobutanoate + CO2 + NADH + H+ <=> D-erythro-3-Methylmalate + NAD+ (R00994, EC 1.1.1.85). Catalysed by 3-isopropylmalate dehydrogenase: leuB.

## Further reactions
- 2-Oxoglutarate <=> L-Glutamate. L-Alanine + 2-Oxoglutarate <=> Pyruvate + L-Glutamate (R00258, EC 2.6.1.2). Catalysed by alanine-synthesizing transaminase: OOT55_07605.
- Links 2-Oxoglutarate + L-Phenylalanine and L-Glutamate + Phenylpyruvate. L-Phenylalanine + 2-Oxoglutarate <=> Phenylpyruvate + L-Glutamate (R00694, EC 2.6.1.1). Catalysed by aspartate aminotransferase: OOT55_09355.
- Links 2-Oxoglutarate + L-Tyrosine and L-Glutamate + 3-(4-Hydroxyphenyl)pyruvate. L-Tyrosine + 2-Oxoglutarate <=> 3-(4-Hydroxyphenyl)pyruvate + L-Glutamate (R00734, EC 2.6.1.1). Catalysed by aspartate aminotransferase: OOT55_09355.
- 2-Oxoglutarate => Succinyl-CoA. 2-Oxoglutarate + CoA + NAD+ <=> Succinyl-CoA + CO2 + NADH + H+ (R08549, EC 1.2.1.105). Catalysed by 2-oxoglutarate dehydrogenase E1 component: OOT55_06660; dihydrolipoyl dehydrogenase: lpdA (OOT55_06650), lpdA (OOT55_17710); 2-oxoglutarate dehydrogenase E2 component (dihydrolipoamide succinyltransferase): odhB (OOT55_06655).
- 2-Oxoadipate => Glutaryl-CoA. 2-Oxoadipate + CoA + NAD+ <=> Glutaryl-CoA + CO2 + NADH + H+ (R01933, EC 1.2.1.-). Catalysed by dihydrolipoyl dehydrogenase: lpdA; 2-oxoglutarate dehydrogenase E2 component (dihydrolipoamide succinyltransferase): odhB.
- Pyruvate => Acetyl-CoA. Pyruvate + CoA + NAD+ <=> Acetyl-CoA + CO2 + NADH + H+ (R00209, EC 1.2.1.104). Catalysed by pyruvate dehydrogenase E1 component: aceE (OOT55_07185); dihydrolipoyl dehydrogenase: lpdA; pyruvate dehydrogenase E2 component (dihydrolipoyllysine-residue acetyltransferase): aceF (OOT55_07180).
- 3-Methyl-2-oxobutanoic acid => 2-Methylpropanoyl-CoA. 3-Methyl-2-oxobutanoic acid + CoA + NAD+ <=> 2-Methylpropanoyl-CoA + CO2 + NADH + H+ (R01210, EC 1.2.1.25). Catalysed by dihydrolipoyl dehydrogenase: lpdA.
- 2-Oxobutanoate <=> (S)-2-Aminobutanoate. (S)-2-Aminobutanoate + 2-Oxoglutarate <=> 2-Oxobutanoate + L-Glutamate (R10991, EC 2.6.1.42). Catalysed by branched-chain amino acid aminotransferase: OOT55_11485.
- (S)-3-Methyl-2-oxopentanoic acid => (S)-2-Methylbutanoyl-CoA. (S)-3-Methyl-2-oxopentanoic acid + CoA + NAD+ <=> (S)-2-Methylbutanoyl-CoA + CO2 + NADH + H+ (R03171, EC 1.2.1.25). Catalysed by dihydrolipoyl dehydrogenase: lpdA.
- Oxaloacetate <=> L-Aspartate. L-Aspartate + 2-Oxoglutarate <=> Oxaloacetate + L-Glutamate (R00355, EC 2.6.1.1). Catalysed by aspartate aminotransferase: OOT55_09355.
- alpha-Isopropylmalate => (2R,3S)-3-Isopropylmalate. (2R,3S)-3-Isopropylmalate <=> alpha-Isopropylmalate (R10170, EC 4.2.1.33). Catalysed by 3-isopropylmalate/(R)-2-methylmalate dehydratase large subunit: leuC; 3-isopropylmalate/(R)-2-methylmalate dehydratase small subunit: leuD.
- (2R,3S)-3-Isopropylmalate => 4-Methyl-2-oxopentanoate. (2R,3S)-3-Isopropylmalate + NAD+ <=> 4-Methyl-2-oxopentanoate + CO2 + NADH + H+ (R10052, EC 1.1.1.85). Catalysed by 3-isopropylmalate dehydrogenase: leuB.
- 4-Methyl-2-oxopentanoate <=> L-Leucine. L-Leucine + 2-Oxoglutarate <=> 4-Methyl-2-oxopentanoate + L-Glutamate (R01090, EC 2.6.1.42). Catalysed by branched-chain amino acid aminotransferase: OOT55_11485.
- 4-Methyl-2-oxopentanoate => 3-Methylbutanoyl-CoA. 4-Methyl-2-oxopentanoate + CoA + NAD+ <=> 3-Methylbutanoyl-CoA + CO2 + NADH + H+ (R01651, EC 1.2.1.25). Catalysed by dihydrolipoyl dehydrogenase: lpdA.
- 2-(2'-Methylthio)ethylmalic acid <=> 3-(2'-Methylthio)ethylmalic acid (R08620, EC 4.2.1.170). Catalysed by 3-isopropylmalate/(R)-2-methylmalate dehydratase large subunit: leuC.
- Links 2-Oxo-5-methylthiopentanoic acid and Homomethionine. 2-Oxo-5-methylthiopentanoic acid + L-Amino acid <=> Homomethionine + 2-Oxo acid (R08622, EC 2.6.1.-). Catalysed by branched-chain amino acid aminotransferase: OOT55_11485.
- 2-(3'-Methylthio)propylmalic acid <=> 3-(3'-Methylthio)propylmalic acid (R08624, EC 4.2.1.170). Catalysed by 3-isopropylmalate/(R)-2-methylmalate dehydratase large subunit: leuC.
- Links 2-Oxo-6-methylthiohexanoic acid and Dihomomethionine. 2-Oxo-6-methylthiohexanoic acid + L-Amino acid <=> Dihomomethionine + 2-Oxo acid (R08626, EC 2.6.1.-). Catalysed by branched-chain amino acid aminotransferase: OOT55_11485.
- 2-(4'-Methylthio)butylmalic acid <=> 3-(4'-Methylthio)butylmalic acid (R08628, EC 4.2.1.170). Catalysed by 3-isopropylmalate/(R)-2-methylmalate dehydratase large subunit: leuC.
- 2-(5'-Methylthio)pentylmalic acid <=> 3-(5'-Methylthio)pentylmalic acid (R08634, EC 4.2.1.170). Catalysed by 3-isopropylmalate/(R)-2-methylmalate dehydratase large subunit: leuC.
- 2-(6'-Methylthio)hexylmalic acid <=> 3-(6'-Methylthio)hexylmalic acid (R08641, EC 4.2.1.170). Catalysed by 3-isopropylmalate/(R)-2-methylmalate dehydratase large subunit: leuC.
- 2-(7'-Methylthio)heptylmalic acid <=> 3-(7'-Methylthio)heptylmalic acid (R08645, EC 4.2.1.170). Catalysed by 3-isopropylmalate/(R)-2-methylmalate dehydratase large subunit: leuC.

## Modules complete in this genome
- Valine/isoleucine biosynthesis, pyruvate => valine / 2-oxobutanoate => isoleucine (M00019)
- Ornithine biosynthesis, glutamate => ornithine (M00028)
- Ectoine biosynthesis, aspartate => ectoine (M00033)
- Citrate cycle, first carbon oxidation, oxaloacetate => 2-oxoglutarate (M00010)
- Citrate cycle, second carbon oxidation, 2-oxoglutarate => oxaloacetate (M00011)
- Leucine biosynthesis, 2-oxoisovalerate => 2-oxoisocaproate (M00432)
- Pyruvate oxidation, pyruvate => acetyl-CoA (M00307)

## Related pathways
- Citrate cycle (TCA cycle); Arginine biosynthesis; Alanine, aspartate and glutamate metabolism; Glycine, serine and threonine metabolism; Cysteine and methionine metabolism; Valine, leucine and isoleucine biosynthesis; Lysine biosynthesis; Lysine degradation; Pyruvate metabolism; Propanoate metabolism; Methane metabolism
